AGORA2 Enterococcus faecalis ERV103: Xenobiotics metabolism
Organism: Enterococcus faecalis ERV103
32 reactions and 29 genes.

1. 5-Amino-4-imidazole carboxylate synthase
   5-Aminoimidazole + Carbon dioxide ⇌ 4-Amino-5-imidazolecarboxylic acid + proton  (cytosol)
   Genes: WP_002355939.1

2. alcophosphamide:NAD+ oxidoreductase
   Aldophosphamide + proton + Nicotinamide adenine dinucleotide - reduced ⇌ Alcophosphamide + Nicotinamide adenine dinucleotide  (cytosol)
   Genes: HMPREF1328_RS06105 or WP_002382342.1 or HMPREF1328_RS07000 or WP_002359028.1 or HMPREF1328_RS05275

3. 2-carboxybenzaldehyde dehydrogenase
   Water + Nicotinamide adenine dinucleotide + o-Formylbenzoic acid ⇌ 2 proton + Nicotinamide adenine dinucleotide - reduced + Phthalate  (cytosol)
   Genes: HMPREF1328_RS15505 or WP_002382160.1

4. 3-Carboxy-2-hydroxymuconate semialdehyde decarboxylase
   2-Hydroxymuconate semialdehyde + Carbon dioxide ⇌ 3-Carboxy-2-hydroxymuconate semialdehyde + proton  (cytosol)
   Genes: WP_002355939.1

5. cyclic-imide amidohydrolase (decyclicizing)
   Water + 2,5-Pyrroledione ⇌ proton + Maleamate  (cytosol)
   Genes: HMPREF1328_RS11100 or WP_002382662.1

6. Bis(4-chlorophenyl)methane carboxylase
   Bis(4-chlorophenyl)methane + Carbon dioxide ⇌ Bis(4-chlorophenyl)acetate + proton  (cytosol)
   Genes: WP_002355939.1

7. cis-3-Chloro-2-propene-1-ol:NAD+ oxidoreductase
   cis-3-Chloro-2-propene-1-ol + Nicotinamide adenine dinucleotide ⇌ cis-3-Chloroallyl aldehyde + proton + Nicotinamide adenine dinucleotide - reduced  (cytosol)
   Genes: WP_002359028.1 or HMPREF1328_RS05275 or HMPREF1328_RS07000 or HMPREF1328_RS06105 or WP_002382342.1

8. Cyromazine hydrolase
   Cyclopropylmelamine + Water + proton ⇌ N-Cyclopropylammeline + Ammonium  (cytosol)
   Genes: HMPREF1328_RS04615

9. N-Cyclopropylammeline Hydrolase
   N-Cyclopropylammeline + Water + proton ⇌ N-Cyclopropylammelide + Ammonium  (cytosol)
   Genes: HMPREF1328_RS04615

10. N-Cyclopropylammelide Hydrolase
   N-Cyclopropylammelide + Water + proton ⇌ Cyanuric acid + Cyclopropylamine  (cytosol)
   Genes: HMPREF1328_RS04615

11. Cephalosporin-C acetylhdrolase
   Cephalosporin C + Water ⇌ Acetate + Deacetylcephalosporin C + proton  (cytosol)
   Genes: WP_002383919.1

12. Dichloromethane chloride-lyase (chloride-hydrolysing)
   Dichloromethane + Water ⇌ 2 Hydrochloric Acid + formaldehyde  (cytosol)
   Genes: WP_002382554.1 or HMPREF1328_RS11795

13. formaldehyde:NAD+ oxidoreductase (mycothiol-formylating)
   formaldehyde + Mycothiol + Nicotinamide adenine dinucleotide ⇌ proton + Nicotinamide adenine dinucleotide - reduced + S-Formylmycothiol  (cytosol)
   Genes: WP_002382160.1 or HMPREF1328_RS15505

14. 5-deoxy-5-fluorocytidine aminohydrolase
   5-Deoxy-5-fluorocytidine + Water + proton ⇌ 5-Deoxy-5-fluorouridine + Ammonium  (cytosol)
   Genes: HMPREF1328_RS18630

15. N-Formimino-L-aspartate hydroxylase
   N-Formimino-L-aspartate ⇌ Water + Imidazolone acetate  (cytosol)
   Genes: HMPREF1328_RS18360 or HMPREF1328_RS12235 or WP_002416185.1

16. N-Formimino-L-aspartate iminohydrolase
   Water + N-Formimino-L-aspartate ⇌ N-Formyl-L-aspartate + Ammonium  (cytosol)
   Genes: HMPREF1328_RS12295

17. 5-fluorouridine monophosphate:diphosphate phospho-alpha-D-ribosyl-transferase
   5-Fluorouracil + proton + 5-Phospho-alpha-D-ribose 1-diphosphate ⇌ 5-Fluorouridine monophosphate + Diphosphate  (cytosol)
   Genes: WP_002382407.1 or HMPREF1328_RS06305

18. 2-Hydroxy-cyclohexan-1-one amidohydrolase
   epsilon-Caprolactam + Water ⇌ 6-Aminohexanoate  (cytosol)
   Genes: HMPREF1328_RS18360 or WP_002416185.1 or HMPREF1328_RS12235

19. 2-Hydroxyisophthalate Decarboxylase
   proton + 2-Hydroxy-1,3-benzenedicarboxylic acid ⇌ Carbon dioxide + Salicylic acid, o-Hydroxybenzoic acid  (cytosol)
   Genes: WP_002355939.1

20. Trichloroethanol:NAD+ Oxidoreductase, EC 1.1.1.1
   Chloral Hydrate + proton + Nicotinamide adenine dinucleotide - reduced → Trichloroethanol + Water + Nicotinamide adenine dinucleotide  (cytosol)
   Genes: HMPREF1328_RS06105 or WP_002382342.1 or WP_002359028.1 or HMPREF1328_RS05275 or HMPREF1328_RS07000

21. 4-Hydroxymethylsalicylaldehyde: NAD+ Oxidoreductase
   2-Hydroxy-4-hydroxymethyl-benzaldehyde + Water + Nicotinamide adenine dinucleotide ⇌ 4-Hydroxymethylsalicylate + 2 proton + Nicotinamide adenine dinucleotide - reduced  (cytosol)
   Genes: HMPREF1328_RS15505 or WP_002382160.1

22. 1-Hydroxy-2-naphthaldehyde: NAD+ Oxidoreductase
   1-Hydroxy-2-naphthaldehyde + Water + Nicotinamide adenine dinucleotide ⇌ 1-Hydroxy-2-naphthoate + 2 proton + Nicotinamide adenine dinucleotide - reduced  (cytosol)
   Genes: HMPREF1328_RS15505 or WP_002382160.1

23. 4-hydroxy-5-phenyltetrahydro-1,3-oxazin-2-one:NAD+ oxidoreductase
   4-Hydroxy-5-phenyltetrahydro-1,3-oxazin-2-one + Nicotinamide adenine dinucleotide ⇌ 5-Phenyl-1,3-oxazinane-2,4-dione + proton + Nicotinamide adenine dinucleotide - reduced  (cytosol)
   Genes: HMPREF1328_RS07000 or WP_002359028.1 or HMPREF1328_RS05275 or WP_002382342.1 or HMPREF1328_RS06105

24. ATP:5-methyldeoxycytidine-5-phosphate phosphotransferase
   ATP + Deoxy-5-methylcytidylate ⇌ 5-Methyldeoxycytidine diphosphate + ADP  (cytosol)
   Genes: WP_002356761.1

25. 3-Methylsalicylaldehyde: NAD+ Oxidoreductase
   Water + 2-Hydroxy-3-methylbenzaldehyde + Nicotinamide adenine dinucleotide ⇌ 3-Methylsalicylate + 2 proton + Nicotinamide adenine dinucleotide - reduced  (cytosol)
   Genes: HMPREF1328_RS15505 or WP_002382160.1

26. 1-Naphthaldehyde: NAD+ Oxidoreductase
   1-Naphthaldehyde + Water + Nicotinamide adenine dinucleotide ⇌ alpha-Naphthoic acid + 2 proton + Nicotinamide adenine dinucleotide - reduced  (cytosol)
   Genes: HMPREF1328_RS15505 or WP_002382160.1

27. 2-Naphthaldehyde: NAD+ Oxidoreductase
   2-Naphthaldehyde + Water + Nicotinamide adenine dinucleotide ⇌ beta-Naphthoic acid + 2 proton + Nicotinamide adenine dinucleotide - reduced  (cytosol)
   Genes: HMPREF1328_RS15505 or WP_002382160.1

28. 2-phenyl-1,3-propanediol monocarbamate:NAD+ oxidoreductase
   2-Phenyl-1,3-propanediol monocarbamate + Nicotinamide adenine dinucleotide ⇌ 3-Carbamoyl-2-phenylpropionaldehyde + proton + Nicotinamide adenine dinucleotide - reduced  (cytosol)
   Genes: WP_002359028.1 or HMPREF1328_RS05275 or HMPREF1328_RS07000 or HMPREF1328_RS06105 or WP_002382342.1

29. ATP:streptomycin 6-phosphotransferase
   ATP + Streptomycin ⇌ ADP + Streptomycin 6-phosphate  (cytosol)
   Genes: WP_002355594.1 or HMPREF1328_RS09240

30. trans-3-Chloro-2-propene-1-ol:NAD+ oxidoreductase
   Nicotinamide adenine dinucleotide + trans-3-Chloro-2-propene-1-ol ⇌ proton + Nicotinamide adenine dinucleotide - reduced + trans-3-Chloroallyl aldehyde  (cytosol)
   Genes: WP_002382342.1 or HMPREF1328_RS06105 or HMPREF1328_RS05275 or WP_002359028.1 or HMPREF1328_RS07000

31. 6-thioinosine 5-monophosphate:NAD+ oxidoreductase
   6-Thioinosine 5-monophosphate + Water + Nicotinamide adenine dinucleotide ⇌ 6-Thioxanthine 5-monophosphate + proton + Nicotinamide adenine dinucleotide - reduced  (cytosol)
   Genes: WP_002355966.1

32. ATP:viomycin O-phosphotransferase
   ATP + Viomycin ⇌ ADP + proton + O-Phosphoviomycin  (cytosol)
   Genes: WP_002356498.1 or WP_002383001.1 or HMPREF1328_RS04790 or WP_002383476.1